1089544.3 (emmamglass/ProbioticsAndWomensHealth): Nitrogen metabolism
Organism: Amycolatopsis benzoatilytica AK 16/65
8 reactions and 23 genes.
The model file names no subsystems; reactions are grouped by the subsystem or pathway that their identifiers have in BiGG, VMH, KEGG or MetaCyc, so a group may be only a fragment of its pathway.
The model names genes by KEGG entries, such as amyc:CU254_11495. These are probably homologs, not this organism's own genes.

reaction | equation | compartment | EC | gene rule | PMID
rxn01016_c: ATP:carbamate phosphotransferase | Carbamate + ATP <-> ADP + Carbamoylphosphate | cytosol | 2.7.2.2 | amyc:CU254_11495 or slk:SLUN_35500 or arq:BWQ92_20555 or haxi:HAALTHF_04080n or amyc:CU254_11490 or fsy:FsymDg_3316 | -
rxn00388_c: Nitrile aminohydrolase | R-CN + 2 H2O <-> NH3 + Carboxylic acid | cytosol | 3.5.5.1, 3.5.5.2, 3.5.5.5 | lrs:PX52LOC_04805 | -
rxn14250_c: ethylnitronate:oxygen 2-oxidoreductase (nitrite-forming) | Ethylnitronate + O2 + H+ + FMNH2 <-> H2O + FMN + Acetaldehyde + Nitrite | cytosol | 1.13.12.16 | abut:Ami103574_14870 or cdb:CDBH8_1365 or sfla:SPHFLASMR4Y_00429 or rey:O5Y_27695 or reh:H16_B0364 or reh:H16_B0658 | -
rxn35316_c: Nitrite Reductase (No-Forming) | Nitrite + Cytochrome c2+ + H+ <-> Cytochrome c3+ + NO + H2O | cytosol | 1.7.2.1 | nga:Ngar_c28950 or now:GBF35_29935 or brv:CFK39_03585 or toy:FO059_07535 | -
rxn05890_c: Nitric-Oxide:Oxidized Azurin Oxidoreductase | Oxidized azurin + H2O + NO <-> Reduced azurin + H+ + Nitrite | cytosol | 1.7.2.1 | nga:Ngar_c28950 or now:GBF35_29935 or brv:CFK39_03585 or toy:FO059_07535 | -
rxn14028_c: ammonium-hydroxide:NADP+ oxidoreductase | 3 NADH + 4 H+ + Nitrite -> NH4OH + H2O + 3 NAD | cytosol | 1.7.1.4 | amyc:CU254_04030 or amyc:CU254_04035 | -
rxn05894_c: Nitrite:ferredoxin oxidoreductase | H2O + Nitrite + 2 Oxidizedferredoxin <-> 3 H+ + Nitrate + 2 Reducedferredoxin | cytosol | 1.7.7.2 | agv:OJF2_33350 | -
rxn06874_c: reduced ferredoxin:dinitrogen oxidoreductase (ATP-hydrolysing) | N2 + 16 H2O + 16 ATP + 8 Reducedferredoxin <-> 16 ADP + 16 Phosphate + 2 NH3 + 6 H+ + 8 Oxidizedferredoxin + H2 | cytosol | 1.18.6.1 | rva:Rvan_3556 or mmq:MmarC5_1528 or dku:Desku_2205 | -